Murein Biosynthesis in Escherichia coli str. K-12 substr. MG1655
Subsystem of MODELID_3307911_with_groups (cnapy-org/metabolic-pathway-maps), a genome-scale metabolic model of Escherichia coli str. K-12 substr. MG1655. It holds 15 reactions and 9 genes.
The model file names no subsystems; reactions are grouped by the subsystem or pathway that their identifiers have in BiGG, VMH, KEGG or MetaCyc, so a group may be only a fragment of its pathway.

- 2 Undecaprenyl-diphospho-N-acetylmuramoyl-(N-acetylglucosamine)-L-ala-D-glu-meso-2,6-diaminopimeloyl-D-ala-D-ala [cytosol] → 2 H+ [cytosol] + 2 Undecaprenyl diphosphate [cytosol] + two linked disacharide pentapeptide murein units (uncrosslinked, middle of chain) [periplasm]. murein polymerizing transglycosylase, encoded by mrcB or pbpC or mrcA.
- two linked disacharide pentapeptide murein units (uncrosslinked, middle of chain) → D-Alanine + two disacharide linked murein units, pentapeptide crosslinked tetrapeptide (A2pm->D-ala) (middle of chain) in the periplasm. murein crosslinking transpeptidase 1A:(A2pm->D-ala) (periplasm), encoded by mrcA or ftsI or mrcB or mrdA.
- H2O + two disacharide linked murein units, pentapeptide crosslinked tetrapeptide (A2pm->D-ala) (middle of chain) → two disacharide linked murein units, tripeptide crosslinked tetrapeptide (A2pm->D-ala) (middle of chain) + D-Alanyl-D-alanine in the periplasm. murein L,D-carboxypeptidase (murein5px4p) (periplasm) (EC 3.4.17.13), no gene assigned.
- H2O + two disacharide linked murein units, pentapeptide crosslinked tetrapeptide (A2pm->D-ala) (middle of chain) → D-Alanine + two disacharide linked murein units, tetrapeptide corsslinked tetrapeptide (A2pm->D-ala) (middle of chain) in the periplasm. murein D,D-carboxypeptidase (murein5px4p) (periplasm) (EC 3.4.16.4), encoded by dacD or dacA or dacC or dacB.
- Undecaprenyl-diphospho-N-acetylmuramoyl-(N-acetylglucosamine)-L-ala-D-glu-meso-2,6-diaminopimeloyl-D-ala-D-ala [cytosol] + two linked disacharide pentapeptide murein units (uncrosslinked, middle of chain) [periplasm] → H+ [cytosol] + Undecaprenyl diphosphate [cytosol] + three linked disacharide pentapeptide murein units (uncrosslinked, middle of chain) [periplasm]. murein polymerizing transglycosylase 2 (three linked units), encoded by mrcB or mrcA or pbpC.
- three linked disacharide pentapeptide murein units (uncrosslinked, middle of chain) → 2 D-Alanine + three disacharide linked murein units (pentapeptide crosslinked tetrapeptide (A2pm->D-ala) tetrapeptide corsslinked tetrapeptide (A2pm->D-ala)) (middle of chain) in the periplasm. murein crosslinking transpeptidase 1A:(A2pm->D-ala) (periplasm), encoded by mrcB or ftsI or mrcA or mrdA.
- H2O + three disacharide linked murein units (pentapeptide crosslinked tetrapeptide (A2pm->D-ala) tetrapeptide corsslinked tetrapeptide (A2pm->D-ala)) (middle of chain) → D-Alanine + three disacharide linked murein units (tetrapeptide crosslinked tetrapeptide (A2pm->D-ala) & tetrapeptide corsslinked tetrapeptide (A2pm->D-ala)) (middle of chain) in the periplasm. murein D,D-carboxypeptidase (murein5px4px4p) (periplasm) (EC 3.4.16.4), encoded by dacD or dacA or dacC or dacB.
- H2O + two linked disacharide pentapeptide murein units (uncrosslinked, middle of chain) → two linked disacharide pentapeptide and tripeptide murein units (uncrosslinked, middle of chain) + D-Alanyl-D-alanine in the periplasm. murein L,D-carboxypeptidase (murein5p5p) (periplasm) (EC 3.4.17.13), no gene assigned.
- H2O + two linked disacharide pentapeptide and tripeptide murein units (uncrosslinked, middle of chain) → D-Alanine + two linked disacharide tetrapeptide and tripeptide murein units (uncrosslinked, middle of chain) in the periplasm. murein D,D-carboxypeptidase (murein5p3p) (periplasm) (EC 3.4.16.4), encoded by dacD or dacA or dacC or dacB.
- H2O + two linked disacharide tetrapeptide and tripeptide murein units (uncrosslinked, middle of chain) → D-Alanine + two linked disacharide tripeptide murein units (uncrosslinked, middle of chain) in the periplasm. murein L,D-carboxypeptidase (murein4p3p) (periplasm) (EC 3.4.17.13), no gene assigned.
- two linked disacharide pentapeptide murein units (uncrosslinked, middle of chain) → two disacharide linked murein units, pentapeptide corsslinked tripeptide (A2pm->A2pm) (middle of chain) + D-Alanyl-D-alanine in the periplasm. murein crosslinking transpeptidase 1B:(A2pm->A2pm) (periplasm), encoded by mrcB or mrcA.
- H2O + two disacharide linked murein units, pentapeptide corsslinked tripeptide (A2pm->A2pm) (middle of chain) → two disacharide linked murein units, tripeptide crosslinked tripeptide (A2pm->A2pm) (middle of chain) + D-Alanyl-D-alanine in the periplasm. murein L,D-carboxypeptidase (murein5px3p) (periplasm) (EC 3.4.17.13), no gene assigned.
- H2O + two linked disacharide pentapeptide murein units (uncrosslinked, middle of chain) → D-Alanine + two linked disacharide pentapeptide and tetrapeptide murein units (uncrosslinked, middle of chain) in the periplasm. murein D,D-carboxypeptidase (murein5p5p) (periplasm) (EC 3.4.16.4), encoded by dacD or dacA or dacC or dacB.
- H2O + two linked disacharide pentapeptide and tetrapeptide murein units (uncrosslinked, middle of chain) → two linked disacharide tetrapeptide murein units (uncrosslinked, middle of chain) + D-Alanine in the periplasm. murein D,D-carboxypeptidase (murein5p4p) (periplasm) (EC 3.4.16.4), encoded by dacD or dacA or dacC or dacB.
- two linked disacharide tetrapeptide murein units (uncrosslinked, middle of chain) + H2O → D-Alanine + two linked disacharide tetrapeptide and tripeptide murein units (uncrosslinked, middle of chain) in the periplasm. murein L,D-carboxypeptidase (murein4p4p) (periplasm) (EC 3.4.17.13), no gene assigned.